Lactobacillus fermentum FTDC8312 (Tjmoutinho/Lactobacillus): genome-scale metabolic model of Limosilactobacillus fermentum FTDC8312
File 1339267.4.xml in the GitHub repository Tjmoutinho/Lactobacillus.

The model has 1041 reactions, 1147 metabolites and 505 genes. Metabolites by compartment: cytosol 1067, extracellular 80.
The model file names no subsystems; reactions are grouped by the subsystem or pathway that their identifiers have in BiGG, VMH, KEGG or MetaCyc, so a group may be only a fragment of its pathway.

Subsystems (reactions, genes):
- Reactions with no subsystem: 281, 204
- Transport: 87, 58
- Exchange and demand reactions: 81, 0
- Purine metabolism: 48, 44
- Pyrimidine metabolism: 42, 41
- Arginine and proline metabolism: 26, 22
- Glycine, serine and threonine metabolism: 19, 26
- Fatty acid biosynthesis: 18, 4
- Glycolysis / Gluconeogenesis: 16, 29
- Porphyrin and chlorophyll metabolism: 16, 2
- Galactose metabolism: 15, 11
- Cysteine and methionine metabolism: 15, 15
- Pentose phosphate pathway: 15, 17
- Fatty acid elongation: 14, 3
- Pantothenate and CoA biosynthesis: 11, 7
- Alanine, aspartate and glutamate metabolism: 11, 12
- Folate biosynthesis: 10, 6
- Histidine metabolism: 10, 11
- Biosynthesis of unsaturated fatty acids: 10, 1
- Ubiquinone and other terpenoid-quinone biosynthesis: 10, 7
- Propanoate metabolism: 9, 10
- Glycerophospholipid metabolism: 9, 8
- One carbon pool by folate: 9, 6
- Terpenoid backbone biosynthesis: 9, 8
- Primary bile acid biosynthesis: 8, 5
- Riboflavin metabolism: 8, 7
- Thiamine metabolism: 8, 10
- Amino sugar and nucleotide sugar metabolism: 8, 8
- Pyruvate metabolism: 8, 13
- Nicotinate and nicotinamide metabolism: 8, 8
- Peptidoglycan biosynthesis: 7, 5
- Lysine biosynthesis: 7, 4
- Vitamin B6 metabolism: 7, 5
- Pentose and glucuronate interconversions: 7, 9
- Naphthalene degradation: 7, 7
- Starch and sucrose metabolism: 6, 4
- Anthocyanin biosynthesis: 6, 1
- Valine, leucine and isoleucine degradation: 6, 4
- Citrate cycle (TCA cycle): 5, 3
- Phenylalanine, tyrosine and tryptophan biosynthesis: 5, 4
- Phenylalanine metabolism: 4, 5
- Glycerolipid metabolism: 4, 9
- Fructose and mannose metabolism: 4, 4
- Streptomycin biosynthesis: 4, 5
- Atrazine degradation: 4, 3
- Geraniol degradation: 4, 2
- Retinol metabolism: 4, 7
- Glyoxylate and dicarboxylate metabolism: 4, 3
- Tryptophan metabolism: 4, 3
- Glutathione metabolism: 3, 8
- alpha-Linolenic acid metabolism: 3, 1
- Taurine and hypotaurine metabolism: 3, 3
- Fatty Acid Degradation: 3, 8
- Butanoate metabolism: 3, 2
- superpathway of chorismate metabolism: 3, 1
- Drug metabolism - cytochrome P450: 3, 6
- D-Glutamine and D-glutamate metabolism: 3, 3
- Benzoate degradation: 2, 2
- Limonene and pinene degradation: 2, 1
- Ascorbate and aldarate metabolism: 2, 2
- Inositol phosphate metabolism: 2, 1
- Steroid biosynthesis: 2, 1
- Ether lipid metabolism: 2, 1
- Polycyclic aromatic hydrocarbon degradation: 2, 1
- Lysine degradation: 2, 1
- Chloroalkane and chloroalkene degradation: 2, 6
- Carbon fixation in photosynthetic organisms: 2, 3
- D-Alanine metabolism: 2, 2
- Carotenoid biosynthesis: 2, 3
- Zeatin biosynthesis: 2, 1
- Drug metabolism - other enzymes: 2, 2
- S-adenosyl-L-methionine cycle I: 1, 1
- Methane metabolism: 1, 2
- superpathway of purines degradation in plants: 1, 1
- homospermidine biosynthesis: 1, 1
- (aminomethyl)phosphonate degradation: 1, 1
- Tropane, piperidine and pyridine alkaloid biosynthesis: 1, 1
- Phosphonate and phosphinate metabolism: 1, 1
- 2-deoxy-D-glucose 6-phosphate degradation: 1, 1
- pyruvate fermentation to opines: 1, 1
- fructan biosynthesis: 1, 2
- glycerol degradation I: 1, 1
- citrate lyase activation: 1, 1
- Clavulanic acid biosynthesis: 1, 2
- Aminobenzoate degradation: 1, 1
- acetyl-CoA fermentation to butanoate II: 1, 1
- Synthesis and degradation of ketone bodies: 1, 1
- 1,3-propanediol biosynthesis (engineered): 1, 1
- Lipoic acid metabolism: 1, 3
- succinoglycan biosynthesis: 1, 1
- Flavone and flavonol biosynthesis: 1, 1
- rubber biosynthesis: 1, 1
- beta-Alanine metabolism: 1, 1
- Nitrogen metabolism: 1, 1
- sophoraflavanone G biosynthesis: 1, 1
- heterolactic fermentation: 1, 1
- ATP biosynthesis: 1, 5
- Lipopolysaccharide biosynthesis: 1, 1
- superpathway of methylglyoxal degradation: 1, 4
- aerobic respiration I (cytochrome c): 1, 1
- dibenzothiophene desulfurization: 1, 1
- Toluene degradation: 1, 1
- Cyanoamino acid metabolism: 1, 1
- Metabolism of xenobiotics by cytochrome P450: 1, 6
- Glycosphingolipid biosynthesis - ganglio series: 1, 1
- L-methionine salvage from L-homocysteine: 1, 1
- L-lysine biosynthesis V: 1, 1
- Sesquiterpenoid and triterpenoid biosynthesis: 1, 1
- superpathway of cytosolic glycolysis (plants), pyruvate dehydrogenase and TCA cycle: 1, 1
- Styrene degradation: 1, 1
- C5-Branched dibasic acid metabolism: 1, 1
- Tyrosine metabolism: 1, 6
- sedoheptulose bisphosphate bypass: 1, 2
- Polyketide sugar unit biosynthesis: 1, 1
- pentose phosphate pathway (oxidative branch) I: 1, 1
- 2'-deoxymugineic acid phytosiderophore biosynthesis: 1, 1
- superpathway of pentose and pentitol degradation: 1, 1
- Sulfur metabolism: 1, 0
- L-leucine degradation I: 1, 0
- poly(ribitol phosphate) wall teichoic acid biosynthesis I (B. subtilis): 1, 0
- enterobacterial common antigen biosynthesis: 1, 0
- L-isoleucine degradation I: 1, 0

Biomass reaction GramPositiveBiomass auto biomass: 41.2914 ATP + 0.00793966 NAD + 0.00793966 NADP + 0.00793966 CoA + 0.00793966 FAD + 0.00793966 Pyridoxal phosphate + 0.00793966 S-Adenosyl-L-methionine + 0.261005 L-Glutamate + 0.00793966 Heme + 0.00793966 Mn2+ + 0.409331 Glycine + 0.00793966 Zn2+ + 0.267561 L-Alanine + 0.0424026 GTP + 0.323695 L-Lysine + 0.148326 L-Aspartate + 0.00793966 GSH + 0.00793966 Sulfate + 0.193398 L-Arginine + 0.0261242 CTP + 0.261005 L-Glutamine + 0.216753 L-Serine + 0.00793966 TPP + 0.00793966 Cu2+ + 0.113498 L-Methionine + 0.0282247 UTP + 0.00793966 Ca2+ + 0.0544956 L-Tryptophan + 0.176189 L-Phenylalanine + 41.257 H+ + 0.11104 L-Tyrosine + 0.056954 L-Cysteine + 0.00793966 Tetrahydrofolate + 0.00793966 Cl- + 0.34746 L-Leucine + 0.012899 dATP + 0.00793966 Putrescine + 0.0819482 L-Histidine + 0.161028 L-Proline + 0.148326 L-Asparagine + 0.00793966 Co2+ + 0.307716 L-Valine + 0.186842 L-Threonine + 0.00793966 Calomide + 0.00793966 10-Formyltetrahydrofolate + 0.00793966 K+ + 0.00793966 Riboflavin + 0.0139739 dGTP + 0.00793966 Mg + 0.00793966 Spermidine + 0.270429 L-Isoleucine + 0.00793966 5-Methyltetrahydrofolate + 0.0139739 dCTP + 0.012899 TTP + 0.00793966 Siroheme + 0.00180606 Bactoprenyl diphosphate + 0.00793966 Fe2+ + 0.00793966 fe3 + 0.00180606 tcam + 0.00793966 ACP + 0.00793966 2-Demethylmenaquinone 8 + 0.00793966 Menaquinone 8 + 0.00858713 phosphatidylethanolamine dioctadecanoyl + 0.00858713 Phosphatidylglycerol dioctadecanoyl + 0.00793966 Ubiquinone-8 + 0.00180606 Peptidoglycan polymer (n subunits) + 0.00180606 glycerol teichoic acid (n=45), linked, unsubstituted + 0.00180606 glycerol teichoic acid (n=45), linked, D-ala substituted + 0.00180606 glycerol teichoic acid (n=45), linked, glucose substituted + 0.00858713 Diisoheptadecanoylphosphatidylethanolamine + 0.00858713 Dianteisoheptadecanoylphosphatidylethanolamine + 0.00858713 Diisoheptadecanoylphosphatidylglycerol + 0.00858713 Dianteisoheptadecanoylphosphatidylglycerol + 0.00180606 Stearoyllipoteichoic acid (n=24), linked, unsubstituted + 0.00180606 Isoheptadecanoyllipoteichoic acid (n=24), linked, unsubstituted + 0.00180606 Anteisoheptadecanoyllipoteichoic acid (n=24), linked, unsubstituted + 0.00180606 Stearoyllipoteichoic acid (n=24), linked, glucose substituted + 0.00180606 Isoheptadecanoyllipoteichoic acid (n=24), linked, glucose substituted + 0.00180606 Anteisoheptadecanoyllipoteichoic acid (n=24), linked, glucose substituted + 0.00180606 Stearoyllipoteichoic acid (n=24), linked, N-acetyl-D-glucosamine + 0.00180606 Isoheptadecanoyllipoteichoic acid (n=24), linked, N-acetyl-D-glucosamine + 0.00180606 Anteisoheptadecanoyllipoteichoic acid (n=24), linked, N-acetyl-D-glucosamine + 0.00180606 Stearoyllipoteichoic acid (n=24), linked, D-alanine substituted + 0.00180606 Isoheptadecanoyllipoteichoic acid (n=24), linked, D-alanine substituted + 0.00180606 Anteisoheptadecanoyllipoteichoic acid (n=24), linked, D-alanine substituted + 0.00858713 Stearoylcardiolipin (B. subtilis) + 0.00858713 Isoheptadecanoylcardiolipin (B. subtilis) + 0.00858713 Anteisoheptadecanoylcardiolipin (B. subtilis) + Protein biosynthesis + DNA replication + RNA transcription => 45.354 H2O + 41.257 ADP + 41.2491 Phosphate + 0.184892 PPi + 0.00793966 Dimethylbenzimidazole + 0.00793966 Cobinamide + Biomass + 0.00793966 apo-ACP + 0.00722423 Peptidoglycan polymer (n-1 subunits)